2702.348 (emmamglass/Gardnerella-Interactions): Glyoxylate and dicarboxylate metabolism
Organism: Gardnerella vaginalis
3 reactions and 5 genes.
The model file names no subsystems; reactions are grouped by the subsystem or pathway that their identifiers have in BiGG, VMH, KEGG or MetaCyc, so a group may be only a fragment of its pathway.
The model names genes by KEGG entries, such as lor:AYI71_00265. These are probably homologs, not this organism's own genes.

1. Aminomethyltransferase, EC 1.4.4.2, 1.8.1.4, 2.1.2.10
   NAD + Glycine + Tetrahydrofolate <-> NADH + CO2 + NH3 + 5-10-Methylenetetrahydrofolate  (cytosol)
   Genes: lor:AYI71_00265 or lre:Lreu_0634

2. Phosphoglycolate Phosphatase, Glyoxysomal, EC 3.1.3.18
   2-Phosphoglycolate + H2O -> Phosphate + Glycolate  (cytosol)
   Genes: lwi:UE46_00685

3. Glycolate dehydrogenase (NAD), EC 1.1.1.26, 1.1.1.29, 1.1.99.14
   NAD + Glycolate <-> Glyoxalate + NADH + H+  (cytosol)
   Genes: lff:LBFF_0171 or mhw:ACT01_07105